One subsystem of AGORA2 Escherichia coli 99 1753, a genome-scale metabolic model of Escherichia coli 99 1753, version 2.01: 15 reactions and 22 genes.

1. 4-amino-5-hydroxymethyl-2-methylpyrimidine synthetase
   5-amino-1-(5-phospho-D-ribosyl)imidazole + Water -> 4-Amino-5-hydroxymethyl-2-methylpyrimidine + glycolaldehyde + 0.5 O2 + hydrogenphosphate  (cytosol)
   Genes: BB95_RS01825

2. hydroxymethylpyrimidine kinase (ATP), EC 2.7.1.49
   4-Amino-5-hydroxymethyl-2-methylpyrimidine + ATP -> 4-Amino-2-methyl-5-phosphomethylpyrimidine + ADP + proton  (cytosol)
   Genes: BB95_RS11035

3. phosphomethylpyrimidine kinase, EC 2.7.4.7
   4-Amino-2-methyl-5-phosphomethylpyrimidine + ATP -> 2-Methyl-4-amino-5-hydroxymethylpyrimidine diphosphate + ADP  (cytosol)
   Genes: 1005440.3.2709_18.peg

4. thiamine-phosphate diphosphorylase, EC 2.5.1.3
   2-Methyl-4-amino-5-hydroxymethylpyrimidine diphosphate + 4-Methyl-5-(2-phosphoethyl)-thiazole + proton -> Diphosphate + Thiamin monophosphate  (cytosol)
   Genes: BB95_RS01830

5. Thiamin Phosphatase, EC 3.1.3.1, 3.1.3.100, 3.1.3.2
   Water + Thiamin monophosphate -> hydrogenphosphate + Thiamin  (cytosol)
   Genes: WP_001302045.1

6. thiamine kinase, EC 2.7.1.89
   ATP + Thiamin -> ADP + proton + Thiamin monophosphate  (cytosol)
   Genes: WP_001116570.1 or BB95_RS16415

7. thiamine-phosphate kinase, EC 2.7.4.16
   ATP + Thiamin monophosphate -> ADP + Thiamine diphosphate  (cytosol)
   Genes: WP_000742111.1 or BB95_RS20730

8. Thiamine-phosphate diphosphorylase
   2-Methyl-4-amino-5-hydroxymethylpyrimidine diphosphate + 4-Methyl-5-[2-(phosphonooxy)ethyl]-1,3-thiazole-2-carboxylate + 2 proton <-> Carbon dioxide + Diphosphate + Thiamin monophosphate  (cytosol)
   Genes: 1005440.3.4696_5.peg

9. thiaminase, EC 3.5.99.2
   Water + Thiamin -> 4-Amino-5-hydroxymethyl-2-methylpyrimidine + 4-Methyl-5-(2-hydroxyethyl)-thiazole + proton  (cytosol)
   Genes: BB95_RS19560 or WP_001237072.1

10. hydroxyethylthiazole kinase, EC 2.7.1.50
   4-Methyl-5-(2-hydroxyethyl)-thiazole + ATP -> 4-Methyl-5-(2-phosphoethyl)-thiazole + ADP + proton  (cytosol)
   Genes: BB95_RS11030 or WP_001195634.1

11. 4-amino-2-methyl-5-phosphomethylpyrimidine synthetase
   5-amino-1-(5-phospho-D-ribosyl)imidazole + Water + Nicotinamide adenine dinucleotide -> 4-Amino-2-methyl-5-phosphomethylpyrimidine + 2 Formate + 3 proton + Nicotinamide adenine dinucleotide - reduced  (cytosol)

12. 4-amino-2-methyl-5-phosphomethylpyrimidine synthetase
   5-amino-1-(5-phospho-D-ribosyl)imidazole + S-Adenosyl-L-methionine -> 4-Amino-2-methyl-5-phosphomethylpyrimidine + carbon monoxide + 5-Deoxyadenosine + Formate + 2 proton + L-methionine  (cytosol)
   Genes: 1005440.3.4697_16.peg

13. tRNA uracil 4-sulfurtransferase
   Adenylyl-[ThiS protein] + S-sulfanylcysteine-[IscS protein] + Nicotinamide adenine dinucleotide phosphate - reduced <-> AMP + HS-[IscS protein] + Nicotinamide adenine dinucleotide phosphate + Thiocarboxy-[ThiS protein]  (cytosol)
   Genes: 1005440.3.597_15.peg

14. Thiazole synthase
   1-deoxy-D-xylulose 5-phosphate + Iminoglycine + Thiocarboxy-[ThiS protein] <-> 2-[(2R,5Z)-2-Carboxy-4-methylthiazol-5(2H)-ylidene]ethyl phosphate + 2 Water + proton + [ThiS protein]  (cytosol)
   Genes: 1005440.3.4693.peg

15. thiazole phosphate synthesis
   ATP + L-cysteine + 1-deoxy-D-xylulose 5-phosphate + L-tyrosine -> 4-Hydroxy-benzyl alcohol + 4-Methyl-5-(2-phosphoethyl)-thiazole + L-alanine + AMP + Carbon dioxide + Water + proton + Diphosphate  (cytosol)
   Genes: (WP_001166238.1 or BB95_RS01840) and BB95_RS01845 and WP_000144581.1 and unknown genes and BB95_RS01835

Genes: BB95_RS01825, 1005440.3.4697_16.peg, 1005440.3.4693.peg, BB95_RS11030, WP_001195634.1, BB95_RS11035, 1005440.3.2709_18.peg, 1005440.3.597_15.peg, WP_001302045.1, WP_001166238.1, BB95_RS01840, BB95_RS01845, WP_000144581.1, BB95_RS01835, WP_001116570.1, BB95_RS16415, BB95_RS19560, WP_001237072.1, WP_000742111.1, BB95_RS20730, BB95_RS01830, 1005440.3.4696_5.peg

Subsystem: Thiamine metabolism